# Metabolic pathways - Bifidobacterium longum subsp. longum F8 (part 1 of 4)
KEGG pathway blg01100
Organism: Bifidobacterium longum subsp. longum F8 (Prokaryotes > Bacteria > Actinomycetota > Bifidobacterium)
Genes are placed on KEGG's reference pathway by orthology. The organism may not use every step.
Class: Pathway map

[Pentose phosphate pathway (Pentose phosphate cycle) (module M00004, complete in this genome)]
(1) beta-D-Glucose 6-phosphate <=> D-Glucono-1,5-lactone 6-phosphate. beta-D-Glucose 6-phosphate + NADP+ <=> D-Glucono-1,5-lactone 6-phosphate + NADPH + H+ (R02736, EC 1.1.1.363, 1.1.1.49). Catalysed by glucose-6-phosphate 1-dehydrogenase: BIL_17580. Alternatively: beta-D-Glucose 6-phosphate + NAD+ <=> D-Glucono-1,5-lactone 6-phosphate + NADH + H+ (R10907, EC 1.1.1.363). Catalysed by glucose-6-phosphate 1-dehydrogenase: BIL_17580.
(2) D-Glucono-1,5-lactone 6-phosphate <=> 6-Phospho-D-gluconate. D-Glucono-1,5-lactone 6-phosphate + H2O <=> 6-Phospho-D-gluconate (R02035, EC 3.1.1.31). Catalysed by 6-phosphogluconolactonase: BIL_17600.
(3) 6-Phospho-D-gluconate <=> D-Ribulose 5-phosphate. 6-Phospho-D-gluconate + NADP+ <=> D-Ribulose 5-phosphate + CO2 + NADPH + H+ (R01528, EC 1.1.1.44). Catalysed by 6-phosphogluconate dehydrogenase: BIL_17610. Alternatively: 6-Phospho-D-gluconate + NAD+ <=> D-Ribulose 5-phosphate + CO2 + NADH + H+ (R10221, EC 1.1.1.343). Catalysed by 6-phosphogluconate dehydrogenase: BIL_17610.
(4) D-Ribulose 5-phosphate <=> D-Xylulose 5-phosphate (R01529, EC 5.1.3.1). Catalysed by ribulose-phosphate 3-epimerase: BIL_09730.
(5) From the product of step 3: D-Ribulose 5-phosphate <=> D-Ribose 5-phosphate. D-Ribose 5-phosphate <=> D-Ribulose 5-phosphate (R01056, EC 5.3.1.6). Catalysed by ribose 5-phosphate isomerase A: BIL_03930.
(6) D-Ribose 5-phosphate + D-Xylulose 5-phosphate <=> Sedoheptulose 7-phosphate + D-Glyceraldehyde 3-phosphate. Sedoheptulose 7-phosphate + D-Glyceraldehyde 3-phosphate <=> D-Ribose 5-phosphate + D-Xylulose 5-phosphate (R01641, EC 2.2.1.1). Catalysed by transketolase: BIL_09360.
(7) Sedoheptulose 7-phosphate + D-Glyceraldehyde 3-phosphate <=> D-Erythrose 4-phosphate + D-Fructose 6-phosphate (R08575, EC 2.2.1.2). Catalysed by transaldolase: BIL_09350.
(8) D-Erythrose 4-phosphate + D-Xylulose 5-phosphate <=> D-Fructose 6-phosphate + D-Glyceraldehyde 3-phosphate. D-Fructose 6-phosphate + D-Glyceraldehyde 3-phosphate <=> D-Erythrose 4-phosphate + D-Xylulose 5-phosphate (R01067, EC 2.2.1.1). Catalysed by transketolase: BIL_09360.
(9) D-Fructose 6-phosphate <=> alpha-D-Glucose 6-phosphate. alpha-D-Glucose 6-phosphate <=> D-Fructose 6-phosphate (R13199, EC 5.3.1.9). Catalysed by glucose-6-phosphate isomerase: BIL_15370.
(10) alpha-D-Glucose 6-phosphate <=> beta-D-Glucose 6-phosphate (R02739, EC 5.3.1.9). Catalysed by glucose-6-phosphate isomerase: BIL_15370.

[Citrate cycle, first carbon oxidation, oxaloacetate => 2-oxoglutarate (module M00010, complete in this genome)]
(1) Oxaloacetate + Acetyl-CoA <=> Citrate. Citrate + CoA <=> Acetyl-CoA + H2O + Oxaloacetate (R00351, EC 2.3.3.1). Catalysed by citrate synthase: BIL_02480.
(2) Citrate <=> Isocitrate. Citrate <=> cis-Aconitate + H2O (R01325, EC 4.2.1.3). Catalysed by aconitate hydratase A / 2-methylisocitrate dehydratase: BIL_07620. Then: Isocitrate <=> cis-Aconitate + H2O (R01900, EC 4.2.1.3). Catalysed by aconitate hydratase A / 2-methylisocitrate dehydratase: BIL_07620. Alternatively: Citrate <=> Isocitrate (R01324, EC 4.2.1.3). Catalysed by aconitate hydratase A / 2-methylisocitrate dehydratase: BIL_07620.
(3) Isocitrate <=> 2-Oxoglutarate. Isocitrate + NADP+ <=> Oxalosuccinate + NADPH + H+ (R01899, EC 1.1.1.42). Catalysed by isocitrate dehydrogenase: BIL_08930. Then: Oxalosuccinate <=> 2-Oxoglutarate + CO2 (R00268, EC 1.1.1.42). Catalysed by isocitrate dehydrogenase: BIL_08930. Alternatively: Isocitrate + NADP+ <=> 2-Oxoglutarate + CO2 + NADPH + H+ (R00267, EC 1.1.1.42). Catalysed by isocitrate dehydrogenase: BIL_08930.

[C1-unit interconversion, prokaryotes (module M00140, complete in this genome)]
(1) Tetrahydrofolate <=> 5,10-Methylenetetrahydrofolate. 5,10-Methylenetetrahydrofolate + Glycine + H2O <=> Tetrahydrofolate + L-Serine (R00945, EC 2.1.2.1). Catalysed by glycine hydroxymethyltransferase: BIL_12610.
(2) 5,10-Methylenetetrahydrofolate <=> 5,10-Methenyltetrahydrofolate. 5,10-Methylenetetrahydrofolate + NADP+ <=> 5,10-Methenyltetrahydrofolate + NADPH (R01220, EC 1.5.1.5). Catalysed by methylenetetrahydrofolate dehydrogenase (NADP+) / methenyltetrahydrofolate cyclohydrolase: BIL_12220.
(3) 5,10-Methenyltetrahydrofolate <=> 10-Formyltetrahydrofolate. 5,10-Methenyltetrahydrofolate + H2O <=> 10-Formyltetrahydrofolate + H+ (R01655, EC 3.5.4.9). Catalysed by methylenetetrahydrofolate dehydrogenase (NADP+) / methenyltetrahydrofolate cyclohydrolase: BIL_12220.
(4) 10-Formyltetrahydrofolate <=> Tetrahydrofolate. Tetrahydrofolate + Formate + ATP <=> ADP + Orthophosphate + 10-Formyltetrahydrofolate (R00943, EC 6.3.4.3). Catalysed by formate--tetrahydrofolate ligase: BIL_17870.

[Galactose degradation, Leloir pathway, galactose => alpha-D-glucose-1P (module M00632, complete in this genome)]
(1) D-Galactose <=> alpha-D-Galactose (R10619, EC 5.1.3.3). Catalysed by aldose 1-epimerase: BIL_07250, BIL_07260.
(2) alpha-D-Galactose <=> alpha-D-Galactose 1-phosphate. ATP + alpha-D-Galactose <=> ADP + alpha-D-Galactose 1-phosphate (R01092, EC 2.7.1.6). Catalysed by galactokinase: BIL_14480.
(3) alpha-D-Galactose 1-phosphate + UDP-glucose <=> UDP-alpha-D-galactose + D-Glucose 1-phosphate. UDP-glucose + alpha-D-Galactose 1-phosphate <=> D-Glucose 1-phosphate + UDP-alpha-D-galactose (R00955, EC 2.7.7.12). Catalysed by UDPglucose--hexose-1-phosphate uridylyltransferase: BIL_03750, BIL_14490.
(4) UDP-alpha-D-galactose <=> UDP-glucose. UDP-glucose <=> UDP-alpha-D-galactose (R00291, EC 5.1.3.2). Catalysed by UDP-glucose 4-epimerase: BIL_03190, BIL_03740.

[Leucine biosynthesis, 2-oxoisovalerate => 2-oxoisocaproate (module M00432, complete in this genome)]
(1) 3-Methyl-2-oxobutanoic acid + Acetyl-CoA <=> alpha-Isopropylmalate. alpha-Isopropylmalate + CoA <=> Acetyl-CoA + 3-Methyl-2-oxobutanoic acid + H2O (R01213, EC 2.3.3.13). Catalysed by 2-isopropylmalate synthase: BIL_17950.
(2) alpha-Isopropylmalate => (2R,3S)-3-Isopropylmalate. alpha-Isopropylmalate <=> 2-Isopropylmaleate + H2O (R03968, EC 4.2.1.33). Catalysed by 3-isopropylmalate/(R)-2-methylmalate dehydratase large subunit: BIL_05480; 3-isopropylmalate/(R)-2-methylmalate dehydratase small subunit: BIL_05470. Then: (2R,3S)-3-Isopropylmalate <=> 2-Isopropylmaleate + H2O (R04001, EC 4.2.1.33). Catalysed by 3-isopropylmalate/(R)-2-methylmalate dehydratase large subunit: BIL_05480; 3-isopropylmalate/(R)-2-methylmalate dehydratase small subunit: BIL_05470.
(3) (2R,3S)-3-Isopropylmalate <=> 4-Methyl-2-oxopentanoate. (2R,3S)-3-Isopropylmalate + NAD+ <=> (2S)-2-Isopropyl-3-oxosuccinate + NADH + H+ (R04426, EC 1.1.1.85). Catalysed by 3-isopropylmalate dehydrogenase: BIL_14560. Then: 4-Methyl-2-oxopentanoate + CO2 <=> (2S)-2-Isopropyl-3-oxosuccinate (R01652). Non-enzymatic.

[dTDP-L-Rha biosynthesis, Glc-1P => dTDP-L-Rha (module M00793, complete in this genome)]
(1) D-Glucose 1-phosphate <=> dTDP-glucose. dTTP + D-Glucose 1-phosphate <=> Diphosphate + dTDP-glucose (R02328, EC 2.7.7.24). Catalysed by glucose-1-phosphate thymidylyltransferase: BIL_05770.
(2) dTDP-glucose <=> dTDP-4-oxo-6-deoxy-D-glucose. dTDP-glucose <=> dTDP-4-oxo-6-deoxy-D-glucose + H2O (R06513, EC 4.2.1.46). Catalysed by dTDP-glucose 4,6-dehydratase: BIL_05790.
(3) dTDP-4-oxo-6-deoxy-D-glucose <=> dTDP-4-dehydro-beta-L-rhamnose (R06514, EC 5.1.3.13). Catalysed by dTDP-4-dehydrorhamnose 3,5-epimerase/reductase: BIL_05780.
(4) dTDP-4-dehydro-beta-L-rhamnose <=> dTDP-L-rhamnose. dTDP-L-rhamnose + NADP+ <=> dTDP-4-dehydro-beta-L-rhamnose + NADPH + H+ (R02777, EC 1.1.1.133). Catalysed by dTDP-4-dehydrorhamnose 3,5-epimerase/reductase: BIL_05780.

[Serine biosynthesis, glycerate-3P => serine (module M00020, complete in this genome)]
(1) 3-Phospho-D-glycerate <=> 3-Phosphonooxypyruvate. 3-Phospho-D-glycerate + NAD+ <=> 3-Phosphonooxypyruvate + NADH + H+ (R01513, EC 1.1.1.95). Catalysed by D-3-phosphoglycerate dehydrogenase / 2-oxoglutarate reductase: BIL_06750.
(2) 3-Phosphonooxypyruvate <=> O-Phospho-L-serine. O-Phospho-L-serine + 2-Oxoglutarate <=> 3-Phosphonooxypyruvate + L-Glutamate (R04173, EC 2.6.1.52). Catalysed by phosphoserine aminotransferase: BIL_03590.
(3) O-Phospho-L-serine <=> L-Serine. O-Phospho-L-serine + H2O <=> L-Serine + Orthophosphate (R00582, EC 3.1.3.3). Catalysed by phosphoserine phosphatase: BIL_01860.

[Proline biosynthesis, glutamate => proline (module M00015, complete in this genome)]
(1) L-Glutamate <=> L-Glutamyl 5-phosphate. ATP + L-Glutamate <=> ADP + L-Glutamyl 5-phosphate (R00239, EC 2.7.2.11). Catalysed by glutamate 5-kinase: BIL_05230.
(2) L-Glutamyl 5-phosphate <=> L-Glutamate 5-semialdehyde. L-Glutamate 5-semialdehyde + Orthophosphate + NADP+ <=> L-Glutamyl 5-phosphate + NADPH + H+ (R03313, EC 1.2.1.41). Catalysed by glutamate-5-semialdehyde dehydrogenase: BIL_12600.
(3) L-Glutamate 5-semialdehyde <=> (S)-1-Pyrroline-5-carboxylate. L-Glutamate 5-semialdehyde <=> (S)-1-Pyrroline-5-carboxylate + H2O (R03314). Non-enzymatic.
(4) (S)-1-Pyrroline-5-carboxylate <=> L-Proline. L-Proline + NADP+ <=> (S)-1-Pyrroline-5-carboxylate + NADPH + H+ (R01251, EC 1.5.1.2). Catalysed by pyrroline-5-carboxylate reductase: BIL_11550.

[Arginine biosynthesis, ornithine => arginine (module M00844, complete in this genome)]
(1) Carbamoyl phosphate + L-Ornithine <=> L-Citrulline. Carbamoyl phosphate + L-Ornithine <=> Orthophosphate + L-Citrulline (R01398, EC 2.1.3.3). Catalysed by ornithine carbamoyltransferase: BIL_12880.
(2) L-Citrulline + L-Aspartate <=> N-(L-Arginino)succinate. ATP + L-Citrulline + L-Aspartate <=> AMP + Diphosphate + N-(L-Arginino)succinate (R01954, EC 6.3.4.5). Catalysed by argininosuccinate synthase: BIL_12860.
(3) N-(L-Arginino)succinate <=> L-Arginine + Fumarate. N-(L-Arginino)succinate <=> Fumarate + L-Arginine (R01086, EC 4.3.2.1). Catalysed by argininosuccinate lyase: BIL_12850.

[Valine/isoleucine biosynthesis, pyruvate => valine / 2-oxobutanoate => isoleucine (module M00019, partly present)]
(1) Pyruvate <=> (S)-2-Acetolactate. (S)-2-Acetolactate + CO2 <=> 2 Pyruvate (R00226, EC 2.2.1.6). Catalysed by acetolactate synthase I/III small subunit: BIL_15560.
(2) (S)-2-Acetolactate <=> 3-Hydroxy-3-methyl-2-oxobutanoic acid (R05071, EC 1.1.1.86). Catalysed by ketol-acid reductoisomerase: BIL_18350, BIL_18360.
(3) 3-Hydroxy-3-methyl-2-oxobutanoic acid => (R)-2,3-Dihydroxy-3-methylbutanoate. (R)-2,3-Dihydroxy-3-methylbutanoate + NADP+ <=> 3-Hydroxy-3-methyl-2-oxobutanoic acid + NADPH + H+ (R04440, EC 1.1.1.86). Catalysed by ketol-acid reductoisomerase: BIL_18350, BIL_18360.
* Alternative to steps 2-3: (S)-2-Acetolactate => (R)-2,3-Dihydroxy-3-methylbutanoate. (R)-2,3-Dihydroxy-3-methylbutanoate + NADP+ <=> (S)-2-Acetolactate + NADPH + H+ (R04439, EC 1.1.1.86). Catalysed by ketol-acid reductoisomerase: BIL_18350, BIL_18360.
(4) (R)-2,3-Dihydroxy-3-methylbutanoate <=> 3-Methyl-2-oxobutanoic acid. (R)-2,3-Dihydroxy-3-methylbutanoate <=> 3-Methyl-2-oxobutanoic acid + H2O (R04441, EC 4.2.1.9). Catalysed by dihydroxy-acid dehydratase: BIL_01900.
(5) 3-Methyl-2-oxobutanoic acid <=> L-Valine. L-Valine + 2-Oxoglutarate <=> 3-Methyl-2-oxobutanoic acid + L-Glutamate (R01214, EC 2.6.1.42). Catalysed by branched-chain amino acid aminotransferase: BIL_10700.
(6) New starting compound: 2-Oxobutanoate <=> (S)-2-Aceto-2-hydroxybutanoate. Pyruvate + 2-Oxobutanoate <=> (S)-2-Aceto-2-hydroxybutanoate + CO2 (R08648, EC 2.2.1.6). Catalysed by acetolactate synthase I/III small subunit: BIL_15560.
(7) (S)-2-Aceto-2-hydroxybutanoate <=> (R)-3-Hydroxy-3-methyl-2-oxopentanoate (R05069, EC 1.1.1.86). Catalysed by ketol-acid reductoisomerase: BIL_18350, BIL_18360.
(8) (R)-3-Hydroxy-3-methyl-2-oxopentanoate => (R)-2,3-Dihydroxy-3-methylpentanoate. (R)-2,3-Dihydroxy-3-methylpentanoate + NADP+ <=> (R)-3-Hydroxy-3-methyl-2-oxopentanoate + NADPH + H+ (R05068, EC 1.1.1.86). Catalysed by ketol-acid reductoisomerase: BIL_18350, BIL_18360.
(9) (R)-2,3-Dihydroxy-3-methylpentanoate <=> (S)-3-Methyl-2-oxopentanoic acid. (R)-2,3-Dihydroxy-3-methylpentanoate <=> (S)-3-Methyl-2-oxopentanoic acid + H2O (R05070, EC 4.2.1.9). Catalysed by dihydroxy-acid dehydratase: BIL_01900.
(10) (S)-3-Methyl-2-oxopentanoic acid <=> L-Isoleucine. L-Isoleucine + 2-Oxoglutarate <=> (S)-3-Methyl-2-oxopentanoic acid + L-Glutamate (R02199, EC 2.6.1.42). Catalysed by branched-chain amino acid aminotransferase: BIL_10700.

[Tetrahydrofolate biosynthesis, GTP => THF (module M00126, partly present)]
(1) GTP <=> Formamidopyrimidine nucleoside triphosphate. GTP + H2O <=> Formamidopyrimidine nucleoside triphosphate (R00428, EC 3.5.4.16). Catalysed by GTP cyclohydrolase IA: BIL_03050.
(2) Formamidopyrimidine nucleoside triphosphate <=> 2,5-Diaminopyrimidine nucleoside triphosphate. Formamidopyrimidine nucleoside triphosphate + H2O <=> 2,5-Diaminopyrimidine nucleoside triphosphate + Formate (R05046, EC 3.5.4.16). Catalysed by GTP cyclohydrolase IA: BIL_03050.
(3) 2,5-Diaminopyrimidine nucleoside triphosphate <=> 2,5-Diamino-6-(5'-triphosphoryl-3',4'-trihydroxy-2'-oxopentyl)-amino-4-oxopyrimidine (R05048, EC 3.5.4.16). Catalysed by GTP cyclohydrolase IA: BIL_03050.
(4) 2,5-Diamino-6-(5'-triphosphoryl-3',4'-trihydroxy-2'-oxopentyl)-amino-4-oxopyrimidine <=> 7,8-Dihydroneopterin 3'-triphosphate. 7,8-Dihydroneopterin 3'-triphosphate + H2O <=> 2,5-Diamino-6-(5'-triphosphoryl-3',4'-trihydroxy-2'-oxopentyl)-amino-4-oxopyrimidine (R04639, EC 3.5.4.16). Catalysed by GTP cyclohydrolase IA: BIL_03050.
(5) 7,8-Dihydroneopterin 3'-triphosphate <=> Dihydroneopterin phosphate. Reaction R04638. No gene is listed for this step.
(6) Dihydroneopterin phosphate <=> 7,8-Dihydroneopterin. Reaction R04621. No gene is listed for this step.
(7) 7,8-Dihydroneopterin <=> 6-(Hydroxymethyl)-7,8-dihydropterin. 7,8-Dihydroneopterin <=> Glycolaldehyde + 6-(Hydroxymethyl)-7,8-dihydropterin (R03504, EC 4.1.2.25). Catalysed by dihydroneopterin aldolase / 2-amino-4-hydroxy-6-hydroxymethyldihydropteridine diphosphokinase: BIL_03030.
(8) 6-(Hydroxymethyl)-7,8-dihydropterin <=> 6-Hydroxymethyl-7,8-dihydropterin diphosphate. ATP + 6-(Hydroxymethyl)-7,8-dihydropterin <=> AMP + 6-Hydroxymethyl-7,8-dihydropterin diphosphate (R03503, EC 2.7.6.3). Catalysed by dihydroneopterin aldolase / 2-amino-4-hydroxy-6-hydroxymethyldihydropteridine diphosphokinase: BIL_03030.
(9) From the product of step 7: 6-(Hydroxymethyl)-7,8-dihydropterin <=> Dihydropteroate. 6-(Hydroxymethyl)-7,8-dihydropterin + 4-Aminobenzoate <=> Dihydropteroate + H2O (R03066, EC 2.5.1.15). Catalysed by dihydropteroate synthase: BIL_03040.
(10) From the product of step 8: 6-Hydroxymethyl-7,8-dihydropterin diphosphate <=> Dihydropteroate. 6-Hydroxymethyl-7,8-dihydropterin diphosphate + 4-Aminobenzoate <=> Diphosphate + Dihydropteroate (R03067, EC 2.5.1.15). Catalysed by dihydropteroate synthase: BIL_03040.
(11) Dihydropteroate <=> Dihydrofolate. ATP + Dihydropteroate + L-Glutamate <=> ADP + Orthophosphate + Dihydrofolate (R02237, EC 6.3.2.12, 6.3.2.17). Catalysed by dihydrofolate synthase / folylpolyglutamate synthase: BIL_07180.
(12) Dihydrofolate <=> Tetrahydrofolate. Tetrahydrofolate + NAD+ <=> Dihydrofolate + NADH + H+ (R00936, EC 1.5.1.3). Catalysed by dihydrofolate reductase: BIL_03510. Alternatively: Tetrahydrofolate + NADP+ <=> Dihydrofolate + NADPH + H+ (R00939, EC 1.5.1.3). Catalysed by dihydrofolate reductase: BIL_03510.

[Citrate cycle (TCA cycle, Krebs cycle) (module M00009, partly present)]
(1) Acetyl-CoA + Oxaloacetate <=> Citrate. Reaction R00351 (BIL_02480), as in step 1 of module M00010.
(2) Citrate <=> Isocitrate. Reaction R01325 (BIL_07620), as in step 2 of module M00010. Then: Reaction R01900 (BIL_07620), as in step 2 of module M00010. Alternatively: Reaction R01324 (BIL_07620), as in step 2 of module M00010.
(3) Isocitrate <=> 2-Oxoglutarate. Reaction R01899 (BIL_08930), as in step 3 of module M00010. Then: Reaction R00268 (BIL_08930), as in step 3 of module M00010. Alternatively: Reaction R00267 (BIL_08930), as in step 3 of module M00010.
(4) 2-Oxoglutarate + Enzyme N6-(lipoyl)lysine => [Dihydrolipoyllysine-residue succinyltransferase] S-succinyldihydrolipoyllysine. Reaction R00621 then R03316 or R01700. No gene is listed for this step.
(5) [Dihydrolipoyllysine-residue succinyltransferase] S-succinyldihydrolipoyllysine => Succinyl-CoA + Enzyme N6-(dihydrolipoyl)lysine. Reaction R02570. No gene is listed for this step.
(6) Enzyme N6-(dihydrolipoyl)lysine <=> Enzyme N6-(lipoyl)lysine. Enzyme N6-(dihydrolipoyl)lysine + NAD+ <=> Enzyme N6-(lipoyl)lysine + NADH + H+ (R07618, EC 1.8.1.4). Catalysed by dihydrolipoyl dehydrogenase: BIL_13020.
(7) Succinyl-CoA <=> Succinate. ATP + Succinate + CoA <=> ADP + Orthophosphate + Succinyl-CoA (R00405, EC 6.2.1.5). Catalysed by succinyl-CoA synthetase alpha subunit: BIL_09510; succinyl-CoA synthetase beta subunit: BIL_09500.
(8) Succinate <=> Fumarate. Quinone + Succinate <=> Hydroquinone + Fumarate (R02164, EC 1.3.5.1). Catalysed by succinate dehydrogenase flavoprotein subunit: BIL_11660; succinate dehydrogenase iron-sulfur subunit: BIL_11670.
(9) Fumarate <=> (S)-Malate. Reaction R01082. No gene is listed for this step.
(10) (S)-Malate <=> Oxaloacetate. Reaction R00342 or R00361. No gene is listed for this step.

[Reductive pentose phosphate cycle (Calvin cycle) (module M00165, partly present)]
(1) CO2 + D-Ribulose 1,5-bisphosphate <=> 3-Phospho-D-glycerate. Reaction R00024. No gene is listed for this step.
(2) 3-Phospho-D-glycerate <=> 3-Phospho-D-glyceroyl phosphate. ATP + 3-Phospho-D-glycerate <=> ADP + 3-Phospho-D-glyceroyl phosphate (R01512, EC 2.7.2.3). Catalysed by phosphoglycerate kinase: BIL_09270.
(3) 3-Phospho-D-glyceroyl phosphate <=> D-Glyceraldehyde 3-phosphate. D-Glyceraldehyde 3-phosphate + Orthophosphate + NAD+ <=> 3-Phospho-D-glyceroyl phosphate + NADH + H+ (R01061, EC 1.2.1.12). Catalysed by glyceraldehyde 3-phosphate dehydrogenase (phosphorylating): BIL_07290.
(4) D-Glyceraldehyde 3-phosphate <=> Glycerone phosphate (R01015, EC 5.3.1.1). Catalysed by triosephosphate isomerase (TIM): BIL_09280.
(5) D-Glyceraldehyde 3-phosphate + Glycerone phosphate <=> D-Fructose 1,6-bisphosphate. D-Fructose 1,6-bisphosphate <=> Glycerone phosphate + D-Glyceraldehyde 3-phosphate (R01068, EC 4.1.2.13). Catalysed by fructose-bisphosphate aldolase, class II: BIL_18580.
(6) D-Fructose 1,6-bisphosphate <=> D-Fructose 6-phosphate. Reaction R00762. No gene is listed for this step.
(7) D-Fructose 6-phosphate + D-Glyceraldehyde 3-phosphate <=> D-Erythrose 4-phosphate + D-Xylulose 5-phosphate. Reaction R01067 (BIL_09360), as in step 8 of module M00004.
(8) D-Erythrose 4-phosphate + Glycerone phosphate <=> Sedoheptulose 1,7-bisphosphate. Sedoheptulose 1,7-bisphosphate <=> Glycerone phosphate + D-Erythrose 4-phosphate (R01829, EC 4.1.2.13). Catalysed by fructose-bisphosphate aldolase, class II: BIL_18580.
(9) From the product of step 7: D-Erythrose 4-phosphate + D-Fructose 6-phosphate <=> Sedoheptulose 7-phosphate + D-Glyceraldehyde 3-phosphate. Reaction R08575 (BIL_09350), as in step 7 of module M00004.
(10) From the product of step 8: Sedoheptulose 1,7-bisphosphate <=> Sedoheptulose 7-phosphate. Reaction R01845. No gene is listed for this step.
(11) Sedoheptulose 7-phosphate + D-Glyceraldehyde 3-phosphate <=> D-Ribose 5-phosphate + D-Xylulose 5-phosphate. Reaction R01641 (BIL_09360), as in step 6 of module M00004.
(12) D-Ribose 5-phosphate <=> D-Ribulose 5-phosphate. Reaction R01056 (BIL_03930), as in step 5 of module M00004.
(13) From the product of step 11: D-Xylulose 5-phosphate <=> D-Ribulose 5-phosphate. Reaction R01529 (BIL_09730), as in step 4 of module M00004.
(14) D-Ribulose 5-phosphate <=> D-Ribulose 1,5-bisphosphate. Reaction R01523. No gene is listed for this step.

[Histidine biosynthesis, PRPP => histidine (module M00026, partly present)]
(1) 5-Phospho-alpha-D-ribose 1-diphosphate <=> 1-(5-Phospho-D-ribosyl)-ATP. 1-(5-Phospho-D-ribosyl)-ATP + Diphosphate <=> ATP + 5-Phospho-alpha-D-ribose 1-diphosphate (R01071, EC 2.4.2.17). Catalysed by ATP phosphoribosyltransferase: BIL_09710.
(2) 1-(5-Phospho-D-ribosyl)-ATP <=> Phosphoribosyl-AMP. 1-(5-Phospho-D-ribosyl)-ATP + H2O <=> Phosphoribosyl-AMP + Diphosphate (R04035, EC 3.6.1.31). Catalysed by phosphoribosyl-ATP pyrophosphohydrolase: BIL_09720.
(3) Phosphoribosyl-AMP <=> 5-(5-Phospho-D-ribosylaminoformimino)-1-(5-phosphoribosyl)-imidazole-4-carboxamide. Phosphoribosyl-AMP + H2O <=> 5-(5-Phospho-D-ribosylaminoformimino)-1-(5-phosphoribosyl)-imidazole-4-carboxamide (R04037, EC 3.5.4.19). Catalysed by phosphoribosyl-AMP cyclohydrolase: BIL_09070.
(4) 5-(5-Phospho-D-ribosylaminoformimino)-1-(5-phosphoribosyl)-imidazole-4-carboxamide <=> N-(5'-Phospho-D-1'-ribulosylformimino)-5-amino-1-(5''-phospho-D-ribosyl)-4-imidazolecarboxamide (R04640, EC 5.3.1.16). Catalysed by phosphoribosyl isomerase A: BIL_06610.
(5) N-(5'-Phospho-D-1'-ribulosylformimino)-5-amino-1-(5''-phospho-D-ribosyl)-4-imidazolecarboxamide <=> D-erythro-1-(Imidazol-4-yl)glycerol 3-phosphate. N-(5'-Phospho-D-1'-ribulosylformimino)-5-amino-1-(5''-phospho-D-ribosyl)-4-imidazolecarboxamide + L-Glutamine <=> D-erythro-1-(Imidazol-4-yl)glycerol 3-phosphate + 1-(5'-Phosphoribosyl)-5-amino-4-imidazolecarboxamide + L-Glutamate (R04558, EC 4.3.2.10). Catalysed by imidazole glycerol-phosphate synthase subunit HisF: BIL_09060; imidazole glycerol-phosphate synthase subunit HisH: BIL_06600.
(6) D-erythro-1-(Imidazol-4-yl)glycerol 3-phosphate <=> 3-(Imidazol-4-yl)-2-oxopropyl phosphate. D-erythro-1-(Imidazol-4-yl)glycerol 3-phosphate <=> 3-(Imidazol-4-yl)-2-oxopropyl phosphate + H2O (R03457, EC 4.2.1.19). Catalysed by imidazoleglycerol-phosphate dehydratase: BIL_06580.
(7) 3-(Imidazol-4-yl)-2-oxopropyl phosphate <=> L-Histidinol phosphate. L-Histidinol phosphate + 2-Oxoglutarate <=> 3-(Imidazol-4-yl)-2-oxopropyl phosphate + L-Glutamate (R03243, EC 2.6.1.9). Catalysed by histidinol-phosphate aminotransferase: BIL_06570.
(8) L-Histidinol phosphate <=> L-Histidinol. Reaction R03013. No gene is listed for this step.
(9) L-Histidinol <=> L-Histidinal. L-Histidinol + NAD+ <=> L-Histidinal + NADH + H+ (R03012, EC 1.1.1.23). Catalysed by histidinol dehydrogenase: BIL_06560.
(10) L-Histidinal <=> L-Histidine. L-Histidinal + H2O + NAD+ <=> L-Histidine + NADH + H+ (R01163, EC 1.1.1.23). Catalysed by histidinol dehydrogenase: BIL_06560.

[Glycolysis (Embden-Meyerhof pathway), glucose => pyruvate (module M00001, partly present)]
(1) alpha-D-Glucose <=> alpha-D-Glucose 6-phosphate. ATP + alpha-D-Glucose <=> ADP + alpha-D-Glucose 6-phosphate (R01786, EC 2.7.1.2). Catalysed by glucokinase: BIL_02990, BIL_07060. Alternatively: Polyphosphate + alpha-D-Glucose <=> Polyphosphate + alpha-D-Glucose 6-phosphate (R02189, EC 2.7.1.63). Catalysed by polyphosphate glucokinase: BIL_01170.
(2) alpha-D-Glucose 6-phosphate <=> D-Fructose 6-phosphate. Reaction R13199 (BIL_15370), as in step 9 of module M00004.
(3) D-Fructose 6-phosphate <=> D-Fructose 1,6-bisphosphate. Reaction R00756 or R05805. No gene is listed for this step.
(4) D-Fructose 1,6-bisphosphate <=> Glycerone phosphate + D-Glyceraldehyde 3-phosphate. Reaction R01068 (BIL_18580), as in step 5 of module M00165.
(5) Glycerone phosphate <=> D-Glyceraldehyde 3-phosphate. Reaction R01015 (BIL_09280), as in step 4 of module M00165.
(6) D-Glyceraldehyde 3-phosphate <=> 3-Phospho-D-glyceroyl phosphate. Reaction R01061 (BIL_07290), as in step 3 of module M00165.
(7) 3-Phospho-D-glyceroyl phosphate <=> 3-Phospho-D-glycerate. Reaction R01512 (BIL_09270), as in step 2 of module M00165.
(8) 3-Phospho-D-glycerate <=> 2-Phospho-D-glycerate. 2-Phospho-D-glycerate <=> 3-Phospho-D-glycerate (R01518, EC 5.4.2.11). Catalysed by 2,3-bisphosphoglycerate-dependent phosphoglycerate mutase: BIL_03630, BIL_08200.
(9) 2-Phospho-D-glycerate <=> Phosphoenolpyruvate. Reaction R00658. No gene is listed for this step.
(10) Phosphoenolpyruvate <=> Pyruvate. ATP + Pyruvate <=> ADP + Phosphoenolpyruvate (R00200, EC 2.7.1.40). Catalysed by pyruvate kinase: BIL_12170.

[De novo purine biosynthesis, PRPP + glutamine => IMP (module M00048, partly present)]
(1) 5-Phospho-alpha-D-ribose 1-diphosphate + L-Glutamine <=> 5-Phosphoribosylamine. Reaction R01072. No gene is listed for this step.
(2) 5-Phosphoribosylamine <=> 5'-Phosphoribosylglycinamide. ATP + 5-Phosphoribosylamine + Glycine <=> ADP + Orthophosphate + 5'-Phosphoribosylglycinamide (R04144, EC 6.3.4.13). Catalysed by phosphoribosylamine---glycine ligase: BIL_13550.
(3) 5'-Phosphoribosylglycinamide <=> 5'-Phosphoribosyl-N-formylglycinamide. Formate + ATP + 5'-Phosphoribosylglycinamide <=> ADP + Orthophosphate + 5'-Phosphoribosyl-N-formylglycinamide (R06974, EC 6.3.1.21). Catalysed by phosphoribosylglycinamide formyltransferase 2: BIL_13350.
(4) 5'-Phosphoribosyl-N-formylglycinamide <=> 2-(Formamido)-N1-(5'-phosphoribosyl)acetamidine. ATP + 5'-Phosphoribosyl-N-formylglycinamide + L-Glutamine + H2O <=> ADP + Orthophosphate + 2-(Formamido)-N1-(5'-phosphoribosyl)acetamidine + L-Glutamate (R04463, EC 6.3.5.3). Catalysed by phosphoribosylformylglycinamidine synthase: BIL_13380.
(5) 2-(Formamido)-N1-(5'-phosphoribosyl)acetamidine <=> Aminoimidazole ribotide. ATP + 2-(Formamido)-N1-(5'-phosphoribosyl)acetamidine <=> ADP + Orthophosphate + Aminoimidazole ribotide (R04208, EC 6.3.3.1). Catalysed by phosphoribosylformylglycinamidine cyclo-ligase: BIL_13540.
(6) Aminoimidazole ribotide <=> 5-Carboxyamino-1-(5-phospho-D-ribosyl)imidazole. ATP + Aminoimidazole ribotide + HCO3- <=> ADP + Orthophosphate + 5-Carboxyamino-1-(5-phospho-D-ribosyl)imidazole (R07404, EC 6.3.4.18). Catalysed by 5-(carboxyamino)imidazole ribonucleotide synthase: BIL_13610.
(7) 5-Carboxyamino-1-(5-phospho-D-ribosyl)imidazole <=> 1-(5-Phospho-D-ribosyl)-5-amino-4-imidazolecarboxylate (R07405, EC 5.4.99.18). Catalysed by 5-(carboxyamino)imidazole ribonucleotide mutase: BIL_13620.
(8) 1-(5-Phospho-D-ribosyl)-5-amino-4-imidazolecarboxylate <=> 1-(5'-Phosphoribosyl)-5-amino-4-(N-succinocarboxamide)-imidazole. ATP + 1-(5-Phospho-D-ribosyl)-5-amino-4-imidazolecarboxylate + L-Aspartate <=> ADP + Orthophosphate + 1-(5'-Phosphoribosyl)-5-amino-4-(N-succinocarboxamide)-imidazole (R04591, EC 6.3.2.6). Catalysed by phosphoribosylaminoimidazole-succinocarboxamide synthase: BIL_13370.
(9) 1-(5'-Phosphoribosyl)-5-amino-4-(N-succinocarboxamide)-imidazole <=> 1-(5'-Phosphoribosyl)-5-amino-4-imidazolecarboxamide. 1-(5'-Phosphoribosyl)-5-amino-4-(N-succinocarboxamide)-imidazole <=> Fumarate + 1-(5'-Phosphoribosyl)-5-amino-4-imidazolecarboxamide (R04559, EC 4.3.2.2). Catalysed by adenylosuccinate lyase: BIL_01770.
(10) 1-(5'-Phosphoribosyl)-5-amino-4-imidazolecarboxamide <=> 1-(5'-Phosphoribosyl)-5-formamido-4-imidazolecarboxamide. Reaction R04560 or R06975. No gene is listed for this step.
(11) 1-(5'-Phosphoribosyl)-5-formamido-4-imidazolecarboxamide <=> IMP. Reaction R01127. No gene is listed for this step.

[Lysine biosynthesis, succinyl-DAP pathway, aspartate => lysine (module M00016, partly present)]
(1) L-Aspartate <=> 4-Phospho-L-aspartate. Reaction R00480. No gene is listed for this step.
(2) 4-Phospho-L-aspartate <=> L-Aspartate 4-semialdehyde. L-Aspartate 4-semialdehyde + Orthophosphate + NADP+ <=> 4-Phospho-L-aspartate + NADPH + H+ (R02291, EC 1.2.1.11). Catalysed by aspartate-semialdehyde dehydrogenase: BIL_17980.
